Lactobacillus rhamnosus LRHMDP2 (Tjmoutinho/Lactobacillus): Propanoate metabolism
Organism: Lacticaseibacillus rhamnosus LRHMDP2
8 reactions and 11 genes.
The model file names no subsystems; reactions are grouped by the subsystem or pathway that their identifiers have in BiGG, VMH, KEGG or MetaCyc, so a group may be only a fragment of its pathway.

1. (S)-2-Methyl-3-oxopropanoyl-CoA:pyruvate carboxyltransferase (rxn00678_c), EC 2.1.3.1
   Pyruvate + D-methylmalonyl-CoA ⇌ Oxaloacetate + Propionyl-CoA  (cytosol)
   Genes: 1203258_._5_._peg_._2445

2. Malonyl-CoA:pyruvate carboxytransferase (rxn00258_c), EC 2.1.3.1
   Pyruvate + Malonyl-CoA ⇌ Acetyl-CoA + Oxaloacetate  (cytosol)
   Genes: 1203258_._5_._peg_._2445

3. propanoyl-CoA:formate C-propanoyltransferase (rxn04794_c), EC 2.3.1.-, 2.3.1.54
   CoA + 2-Oxobutyrate ⇌ Formate + Propionyl-CoA  (cytosol)
   Genes: 1203258_._5_._peg_._2903

4. propanoyl-CoA:phosphate propanoyltransferase (rxn00670_c), EC 2.3.1.-, 2.3.1.222, 2.3.1.8
   Phosphate + Propionyl-CoA ⇌ CoA + Propionyl phosphate  (cytosol)
   Genes: 1203258_._5_._peg_._1447

5. ATP:propanoate phosphotransferase (rxn00985_c), EC 2.7.2.1, 2.7.2.15
   ATP + Propionate ⇌ ADP + Propionyl phosphate  (cytosol)
   Genes: 1203258_._5_._peg_._1775 or 1203258_._5_._peg_._635

6. 3-oxopropanoate:NADP+ oxidoreductase (CoA-malonylating) (rxn00532_c), EC 1.2.1.-, 1.2.1.18, 1.2.1.75
   NADP + CoA + 3-Oxopropanoate ⇌ NADPH + H+ + Malonyl-CoA  (cytosol)
   Genes: 1203258_._5_._peg_._1848

7. (S)-Methylmalonyl-CoA hydrolase (rxn01995_c), EC 3.1.2.17
   H2O + D-methylmalonyl-CoA ⇌ CoA + H+ + Methylmalonate  (cytosol)
   Genes: 1203258_._5_._peg_._436

8. 2-Hydroxybutyrate:NAD+ oxidoreductase (rxn00741_c), EC 1.1.1.27
   NAD + 2-Hydroxybutyrate ⇌ NADH + H+ + 2-Oxobutyrate  (cytosol)
   Genes: 1203258_._5_._peg_._1084 or 1203258_._5_._peg_._2230 or 1203258_._5_._peg_._2669 or 1203258_._5_._peg_._276

Genes: 1203258_._5_._peg_._2445, 1203258_._5_._peg_._2903, 1203258_._5_._peg_._1848, 1203258_._5_._peg_._1447, 1203258_._5_._peg_._1775, 1203258_._5_._peg_._635, 1203258_._5_._peg_._436, 1203258_._5_._peg_._1084, 1203258_._5_._peg_._2230, 1203258_._5_._peg_._2669, 1203258_._5_._peg_._276